Reactions with no subsystem in Burkholderia pseudomallei (strain 1710b) (part 6 of 8)
Subsystem of Path2Models BMID000000141029, a genome-scale metabolic model of Burkholderia pseudomallei (strain 1710b). It holds 972 reactions and 880 genes.

- 5,6,7,8-tetrahydrobiopterin + dioxygen + L-phenylalanine <-> 4a-hydroxytetrahydrobiopterin + L-tyrosine zwitterion in the intracellular. L-phenylalanine,tetrahydrobiopterin:oxygen oxidoreductase(4-hydroxylating) (EC 1.14.16.1), encoded by MetaCyc_GBYB_206_MONOMER.
- dioxygen + L-tyrosine zwitterion <-> L-dopaquinone zwitterion + H2O in the intracellular. MNXR26404_i (EC 1.14.18.1), encoded by MetaCyc_GBYB_4604_MONOMER.
- 10-formyltetrahydrofolate-4a-carbinolamine: C20H21N7O8 <-> q-10-formyldihydrofolate: C20H19N7O7 + H2O in the intracellular. RXN-13908, encoded by MetaCyc_GBYB_207_MONOMER.
- q-10-formyldihydrofolate: C20H19N7O7 + NADH(2-) + H(+) <-> 10-formyltetrahydrofolate(2-) + NAD(+) in the intracellular. RXN-13909, encoded by MetaCyc_GBYB_3338_MONOMER.
- (6S)-5,6,7,8-tetrahydrofolate + N-formylmethionyl-tRNA(fMet) <-> 10-formyltetrahydrofolate(2-) + L-methionyl-tRNA(fMet) in the intracellular. MNXR62026_i (EC 2.1.2.9), encoded by MetaCyc_GBYB_347_MONOMER or MetaCyc_GBYB_2403_MONOMER.
- 10-formyltetrahydrofolate(2-) + N5-hydroxy-L-ornithine <-> N5-formyl-N5-hydroxy-L-ornithine + (6S)-5,6,7,8-tetrahydrofolate in the intracellular. MNXR21244_i, encoded by MetaCyc_GBYB_2092_MONOMER.
- (6R)-5,10-methylenetetrahydrofolate + H2O <-> formaldehyde + (6S)-5,6,7,8-tetrahydrofolate in the intracellular. R09093, no gene assigned.
- H(+) + NADH(2-) + a trans hexadecenoyl-[acp] <-> a palmitoyl-[acp] + NAD(+) in the intracellular. MNXR23954_i (EC 1.3.1.9), no gene assigned.
- H(+) + NADPH + a trans hexadecenoyl-[acp] <-> a palmitoyl-[acp] + NADP(+) in the intracellular. MNXR23883_i (EC 1.3.1.39), encoded by MetaCyc_GBYB_6104_MONOMER or MetaCyc_GBYB_176_MONOMER or MetaCyc_GBYB_2138_MONOMER or MetaCyc_GBYB_2456_MONOMER or MetaCyc_GBYB_3556_MONOMER.
- H2O + a palmitoyl-[acp] <-> H(+) + palmitate + holo-[acyl-carrier protein] in the intracellular. MNXR37887_i (EC 3.1.2.14), no gene assigned.
- (KDO)2-(palmitoleoyl-myristoyl)-lipid A + holo-[acyl-carrier protein] <-> a myristoyl-[acp] + (KDO)2-(palmitoleoyl)-lipid IVA in the intracellular. MNXR37202_i (EC 2.3.1.-), no gene assigned.
- H(+) + NADPH + a trans tetradec-2-enoyl-[acp] <-> NADP(+) + a myristoyl-[acp] in the intracellular. MNXR23880_i (EC 1.3.1.39), encoded by MetaCyc_GBYB_6104_MONOMER or MetaCyc_GBYB_176_MONOMER or MetaCyc_GBYB_2138_MONOMER or MetaCyc_GBYB_2456_MONOMER or MetaCyc_GBYB_3556_MONOMER.
- holo-[acyl-carrier protein] + Kdo2-lipid A(6-) <-> (KDO)2-(lauroyl)-lipid IVA + a myristoyl-[acp] in the intracellular. MNXR37201_i (EC 2.3.1.-), no gene assigned.
- H(+) + NADH(2-) + a trans tetradec-2-enoyl-[acp] <-> a myristoyl-[acp] + NAD(+) in the intracellular. MNXR23953_i (EC 1.3.1.9), no gene assigned.
- H(+) + NADH(2-) + a trans dodec-2-enoyl-[acp] <-> a dodecanoyl-[acp] + NAD(+) in the intracellular. MNXR23952_i (EC 1.3.1.9), no gene assigned.
- H(+) + NADPH + a trans dodec-2-enoyl-[acp] <-> NADP(+) + a dodecanoyl-[acp] in the intracellular. MNXR23876_i (EC 1.3.1.39), encoded by MetaCyc_GBYB_6104_MONOMER or MetaCyc_GBYB_176_MONOMER or MetaCyc_GBYB_2138_MONOMER or MetaCyc_GBYB_2456_MONOMER or MetaCyc_GBYB_3556_MONOMER.
- H(+) + NADPH + a 3-oxo-docosapentaenoyl [acp] <-> NADP(+) + 3R-hydroxy-docosapentaenoyl [acp] in the intracellular. MNXR62742_i (EC 1.1.1.100), no gene assigned.
- H(+) + NADPH + a trans hex-2-enoyl-[acp] <-> NADP(+) + a hexanoyl-[acp] in the intracellular. MNXR23866_i (EC 1.3.1.39), no gene assigned.
- H(+) + NADH(2-) + a trans hex-2-enoyl-[acp] <-> a hexanoyl-[acp] + NAD(+) in the intracellular. MNXR23949_i (EC 1.3.1.9), no gene assigned.
- H(+) + NADH(2-) + a trans-Δ2-decenoyl-[acp] <-> a decanoyl-[acp] + NAD(+) in the intracellular. MNXR23951_i (EC 1.3.1.9), no gene assigned.
- H(+) + NADH(2-) + a trans oct-2-enoyl-[acp] <-> an octanoyl-[acp] + NAD(+) in the intracellular. MNXR23950_i (EC 1.3.1.9), no gene assigned.
- H(+) + NADH(2-) + a crotonyl-[acp] <-> a butyryl-[acp] + NAD(+) in the intracellular. MNXR23948_i (EC 1.3.1.9), no gene assigned.
- phytenal: C20H38O + NAD(+) + H2O <-> phytenate: C20H37O2 + NADH(2-) + 2 H(+) in the intracellular. RXN66-479, encoded by MetaCyc_GBYB_5655_MONOMER or MetaCyc_GBYB_6300_MONOMER or MetaCyc_GBYB_138_MONOMER or MetaCyc_GBYB_2317_MONOMER.
- NADH(2-) + H2O <-> (6S)-6beta-hydroxy-1,4,5,6-tetrahydronicotinamide adenine dinucleotide in the intracellular. MNXR22348_i, no gene assigned.
- phytenate: C20H37O2 + ATP + CoA <-> phytenoyl-CoA: C41H68N7O17P3S + AMP + diphosphate(3-) in the intracellular. RXN66-480, encoded by MetaCyc_GBYB_5650_MONOMER or MetaCyc_GBYB_6161_MONOMER or MetaCyc_GBYB_163_MONOMER or MetaCyc_GBYB_1957_MONOMER.
- a 2-methyl branched 2,3,4-saturated fatty acid: + CoA + ATP <-> a 2-methyl branched 2,3,4-saturated fatty acyl-CoA: + diphosphate(3-) + AMP in the intracellular. RXN66-483, encoded by MetaCyc_GBYB_5650_MONOMER.
- diphosphate(3-) + AMP + linoleoyl-CoA(4-) <-> CoA + linoleate + ATP in the intracellular. MNXR2015_i (EC 6.2.1.3), encoded by MetaCyc_GBYB_5650_MONOMER or MetaCyc_GBYB_6161_MONOMER or MetaCyc_GBYB_163_MONOMER or MetaCyc_GBYB_1957_MONOMER.
- diphosphate(3-) + (Z)-15-tetracosenoyl-CoA + AMP <-> CoA + ATP + nervonate in the intracellular. MNXR55353_i (EC 6.2.1.3), encoded by MetaCyc_GBYB_5650_MONOMER or MetaCyc_GBYB_6161_MONOMER or MetaCyc_GBYB_163_MONOMER or MetaCyc_GBYB_1957_MONOMER.
- pristanate + CoA + ATP <-> pristanoyl-CoA + diphosphate(3-) + AMP in the intracellular. RXN66-484, encoded by MetaCyc_GBYB_5650_MONOMER.
- diphosphate(3-) + AMP + 3-[(3aS,4S,7aS)-7a-methyl-1,5-dioxo-octahydro-1H-inden-4-yl]propanoyl-CoA <-> CoA + ATP + 9,17-dioxo-1,2,3,4,10,19-hexanorandrostan-5-oate in the intracellular. MNXR22341_i (EC 6.2.1.3), encoded by MetaCyc_GBYB_5650_MONOMER or MetaCyc_GBYB_6161_MONOMER or MetaCyc_GBYB_163_MONOMER or MetaCyc_GBYB_1957_MONOMER.
- H2O + dATP <-> H(+) + diphosphate(3-) + dAMP in the intracellular. MNXR3900_i (EC 3.6.1.-), encoded by MetaCyc_GBYB_853_MONOMER.
- diphosphate(3-) + AMP + a (R)-2-hydroxy straight chain 2,3,4-saturated fatty acyl CoA <-> CoA + ATP + a (R)-2-hydroxy straight chain 2,3,4-saturated fatty acid in the intracellular. MNXR64146_i (EC 6.2.1.-), no gene assigned.
- diphosphate(3-) + RNA <-> RNA + ribonucleoside triphosphate in the intracellular. MNXR14612_i (EC 2.7.7.48, 2.7.7.6), encoded by MetaCyc_GBYB_1652_MONOMER or MetaCyc_GBYB_765_MONOMER or MetaCyc_GBYB_1418_MONOMER or MetaCyc_GBYB_2229_MONOMER or MetaCyc_GBYB_3048_MONOMER or MetaCyc_GBYB_3749_MONOMER or MetaCyc_GBYB_3784_MONOMER or MetaCyc_GBYB_3785_MONOMER.
- RNA + H2O <-> a 3' phosphooligonucleotide + nucleoside 3'-phosphate in the intracellular. MNXR61660_i (EC 3.1.27.1, 3.1.27.5), encoded by MetaCyc_GBYB_4542_MONOMER or MetaCyc_GBYB_1377_MONOMER or MetaCyc_GBYB_5986_MONOMER or MetaCyc_GBYB_3494_MONOMER.
- H2O + double-stranded DNA <-> a 5'-hydroxyoligonucleotide + a 3' phosphooligonucleotide in the intracellular. MNXR61648_i (EC 3.1.22.1), encoded by MetaCyc_GBYB_4889_MONOMER.
- RNA + H2O <-> a 3' phosphooligonucleotide + a 3'-phosphomononucleotide in the intracellular. MNXR61663_i (EC 3.1.27.3, 3.1.27.4), encoded by MetaCyc_GBYB_3473_MONOMER.
- H2O + a nucleoside 2',3'-cyclic phosphate <-> H(+) + nucleoside 3'-phosphate in the intracellular. Nucleoside-2',3'-cyclic-phosphate 3'-nucleotidohydrolase (EC 3.1.4.16), encoded by MetaCyc_GBYB_457_MONOMER or MetaCyc_GBYB_611_MONOMER.
- RNA + ribonucleoside diphosphate <-> RNA + phosphate in the intracellular. MNXR17217_i (EC 2.7.7.56, 2.7.7.8), encoded by MetaCyc_GBYB_457_MONOMER or MetaCyc_GBYB_3051_MONOMER or MetaCyc_GBYB_1430_MONOMER.
- thioredoxin + ribonucleoside triphosphate <-> thioredoxin disulfide + H2O + 2'-deoxyribonucleoside triphosphate in the intracellular. 2'-Deoxyribonucleoside triphosphate:oxydized-thioredoxin 2'-oxidoreductase (EC 1.17.4.2), encoded by MetaCyc_GBYB_2809_MONOMER.
- 2'-deoxyribonucleoside triphosphate + DNA <-> diphosphate(3-) + DNA in the intracellular. Deoxynucleoside triphosphate:DNA deoxynucleotidyltransferase (EC 2.7.7.31, 2.7.7.49, 2.7.7.7), encoded by MetaCyc_GBYB_3040_MONOMER or MetaCyc_GBYB_4649_MONOMER or MetaCyc_GBYB_300_MONOMER or MetaCyc_GBYB_692_MONOMER or MetaCyc_GBYB_1177_MONOMER or MetaCyc_GBYB_1599_MONOMER or MetaCyc_GBYB_2373_MONOMER or MetaCyc_GBYB_2442_MONOMER or MetaCyc_GBYB_2608_MONOMER or MetaCyc_GBYB_2751_MONOMER or MetaCyc_GBYB_3449_MONOMER.
- DNA + an alkylated nucleobase <-> an alkylated DNA + H2O in the intracellular. MNXR61738_i (EC 3.2.2.21), encoded by MetaCyc_GBYB_323_MONOMER.
- H2O + DNA <-> a double stranded DNA with 5'-terminal phosphate in the intracellular. MNXR61646_i (EC 3.1.21.4, 3.1.21.5), encoded by MetaCyc_GBYB_260_MONOMER.
- DNA <-> DNA + a nucleoside monophosphate in the intracellular. MNXR36846_i (EC 3.1.11.2), encoded by MetaCyc_GBYB_371_MONOMER or MetaCyc_GBYB_2765_MONOMER.
- RNase R degradation substrate RNA: + H2O <-> a nucleoside monophosphate + a diribonucleotide: in the intracellular. RXN0-7023, encoded by MetaCyc_GBYB_1970_MONOMER.
- a tRNA precursor with a 5' extension and a long 3' trailer <-> a tRNA precursor with a 5' extension and a short 3' extension + a nucleoside monophosphate in the intracellular. MNXR37998_i (EC 3.1.13.1), encoded by MetaCyc_GBYB_4542_MONOMER or MetaCyc_GBYB_1377_MONOMER.
- ribonucleoside diphosphate + a tRNA precursor with a 5' extension <-> a tRNA precursor with a 5' extension and a short 3' extension + phosphate in the intracellular. MNXR37999_i (EC 2.7.7.56), encoded by MetaCyc_GBYB_457_MONOMER or MetaCyc_GBYB_3051_MONOMER.
- a tRNA precursor with a 5' extension and a short 3' extension <-> a single-stranded RNA + a tRNA precursor with a short 3' extension in the intracellular. MNXR19665_i (EC 3.1.26.5), encoded by MetaCyc_GBYB_4542_MONOMER or MetaCyc_GBYB_1377_MONOMER or MetaCyc_GBYB_302_MONOMER.
- a tRNA precursor with a 5' extension <-> a single-stranded RNA + an uncharged tRNA in the intracellular. MNXR24308_i (EC 3.1.26.5), encoded by MetaCyc_GBYB_4542_MONOMER or MetaCyc_GBYB_1377_MONOMER or MetaCyc_GBYB_302_MONOMER.
- RNase III mRNA processing substrate <-> RNase III processing product mRNA + 2 a single-stranded RNA in the intracellular. MNXR19663_i (EC 3.1.26.3), encoded by MetaCyc_GBYB_4542_MONOMER or MetaCyc_GBYB_1377_MONOMER or MetaCyc_GBYB_2895_MONOMER.
- RNase E mRNA processing substrate <-> RNase E processing product mRNA + a single-stranded RNA in the intracellular. MNXR24321_i (EC 3.1.26.12), encoded by MetaCyc_GBYB_4049_MONOMER or MetaCyc_GBYB_4542_MONOMER or MetaCyc_GBYB_6382_MONOMER or MetaCyc_GBYB_1377_MONOMER or MetaCyc_GBYB_2918_MONOMER.
- RNase E degradation substrate mRNA <-> a single-stranded RNA in the intracellular. MNXR19661_i (EC 3.1.26.12), encoded by MetaCyc_GBYB_4049_MONOMER or MetaCyc_GBYB_4542_MONOMER or MetaCyc_GBYB_6382_MONOMER or MetaCyc_GBYB_1377_MONOMER or MetaCyc_GBYB_2918_MONOMER.
- 5S rRNA + 2 a single-stranded RNA <-> 9S rRNA in the intracellular. MNXR24322_i (EC 3.1.26.12), encoded by MetaCyc_GBYB_4049_MONOMER or MetaCyc_GBYB_4542_MONOMER or MetaCyc_GBYB_6382_MONOMER or MetaCyc_GBYB_1377_MONOMER or MetaCyc_GBYB_2918_MONOMER.
- RNase G degradation substrate mRNA <-> 2 a single-stranded RNA in the intracellular. MNXR24323_i (EC 3.1.26.12), encoded by MetaCyc_GBYB_4049_MONOMER or MetaCyc_GBYB_4542_MONOMER or MetaCyc_GBYB_6382_MONOMER or MetaCyc_GBYB_1377_MONOMER or MetaCyc_GBYB_2918_MONOMER.
- ribonucleoside diphosphate + an uncharged tRNA <-> a tRNA precursor with a short 3' extension + phosphate in the intracellular. MNXR38000_i (EC 2.7.7.56), encoded by MetaCyc_GBYB_457_MONOMER or MetaCyc_GBYB_3051_MONOMER.
- a tRNA precursor with a short 3' extension <-> an uncharged tRNA + a nucleoside monophosphate in the intracellular. MNXR38002_i (EC 3.1.13.5), no gene assigned.
- H2O + single-stranded DNA <-> a single-stranded oligodeoxyribonucleotide + a nucleoside monophosphate in the intracellular. MNXR61637_i (EC 3.1.11.6), encoded by MetaCyc_GBYB_4642_MONOMER or MetaCyc_GBYB_1084_MONOMER.
- a tRNA precursor with a 5' extension and a short 3' extension <-> a tRNA precursor with a 5' extension + a nucleoside monophosphate in the intracellular. MNXR38001_i (EC 3.1.13.5), no gene assigned.
- a tRNA precursor with a 5' extension and a long 3' trailer <-> a tRNA precursor with a 5' extension + a nucleoside monophosphate in the intracellular. MNXR37944_i (EC 3.1.13.1), encoded by MetaCyc_GBYB_1970_MONOMER.
- H2O + a dinucleotide (nucleic acid) <-> 2 H(+) + 2 a nucleoside monophosphate in the intracellular. MNXR62054_i (EC 3.6.1.9), encoded by MetaCyc_GBYB_5558_MONOMER.
- a nucleoside monophosphate <-> RNase II degradation substrate mRNA in the intracellular. MNXR36848_i (EC 3.1.13.1), encoded by MetaCyc_GBYB_4542_MONOMER or MetaCyc_GBYB_1377_MONOMER or MetaCyc_GBYB_3494_MONOMER.
- DNA <-> a nucleoside monophosphate in the intracellular. MNXR37948_i (EC 3.1.11.-), encoded by MetaCyc_GBYB_3040_MONOMER.
- H2O + oligonucleotide <-> a nucleoside monophosphate in the intracellular. MNXR61639_i (EC 3.1.13.3), encoded by MetaCyc_GBYB_2958_MONOMER.
- H2O + a RNA-DNA hybrid <-> DNA + a nucleoside monophosphate in the intracellular. MNXR61655_i (EC 3.1.26.4), encoded by MetaCyc_GBYB_1600_MONOMER or MetaCyc_GBYB_2568_MONOMER.
- DNA + 2,6-diamino-5-formamido-4-hydroxypyrimidine <-> a DNA containing ring-opened 7-methylguanine + H2O in the intracellular. MNXR36914_i (EC 3.2.2.23), encoded by MetaCyc_GBYB_758_MONOMER.
- a polycistronic tRNA precursor <-> a tRNA precursor with a 5' extension and a short 3' extension + a polycistronic tRNA precursor in the intracellular. MNXR24313_i (EC 3.1.26.12), encoded by MetaCyc_GBYB_4049_MONOMER or MetaCyc_GBYB_4542_MONOMER or MetaCyc_GBYB_6382_MONOMER or MetaCyc_GBYB_1377_MONOMER or MetaCyc_GBYB_2918_MONOMER.
- a polycistronic tRNA precursor <-> a polycistronic tRNA precursor + a tRNA precursor with a 5' extension and a long 3' trailer in the intracellular. MNXR24306_i (EC 3.1.26.12), encoded by MetaCyc_GBYB_4049_MONOMER or MetaCyc_GBYB_4542_MONOMER or MetaCyc_GBYB_6382_MONOMER or MetaCyc_GBYB_1377_MONOMER or MetaCyc_GBYB_2918_MONOMER.
- H(+) + 2 phosphate <-> diphosphate(3-) + H2O in the intracellular. diphosphate phosphohydrolase (EC 3.6.1.1), encoded by MetaCyc_GBYB_4777_MONOMER or MetaCyc_GBYB_1237_MONOMER.
- H(+) + ATP + salicylate <-> diphosphate(3-) + salicylate-adenylate in the intracellular. MNXR21232_i, encoded by MetaCyc_GBYB_5946_MONOMER.
- diphosphate(3-) + a uridylylated PII protein <-> a PII protein + UTP (3-) in the intracellular. MNXR24870_i (EC 2.7.7.59), encoded by MetaCyc_GBYB_2585_MONOMER.
- H(+) + a 1,2-diacylglycerol-3-phosphate + CTP(3-) <-> diphosphate(3-) + a CDP-2,3,4-saturated-diacylglycerol in the intracellular. MNXR63932_i (EC 2.7.7.41), encoded by MetaCyc_GBYB_2578_MONOMER.
- H2O + GTP <-> H(+) + diphosphate(3-) + 7,8-dihydro-D-neopterin 2',3'-cyclic phosphate(1-) + formate in the intracellular. MNXR20824_i (EC 3.5.4.n2), encoded by MetaCyc_GBYB_4639_MONOMER.
- H(+) + N(2)-formyl-N(1)-(5-phospho-D-ribosyl)glycinamide(2-) + ADP + phosphate <-> ATP + formate + N(1)-(5-phospho-D-ribosyl)glycinamide(1-) in the intracellular. glycinamide ribonucleotide transformylase (EC 2.1.2.-), encoded by MetaCyc_GBYB_1349_MONOMER.
- H2O + GTP <-> H(+) + formate + 7,8-dihydroneopterin 3'-triphosphate(4-) in the intracellular. GTP 7,8-8,9-dihydrolase (EC 3.5.4.16), encoded by MetaCyc_GBYB_4639_MONOMER or MetaCyc_GBYB_4046_MONOMER or MetaCyc_GBYB_4350_MONOMER or MetaCyc_GBYB_5347_MONOMER.
- H2O + N-formylkynurenine <-> 3 H(+) + L-kynurenine zwitterion + formate in the intracellular. MNXR37029_i (EC 3.5.1.9), encoded by MetaCyc_GBYB_1055_MONOMER.
- 2 H(+) + H2O + dioxygen + 4-Imidazolone-5-propanoate <-> NH4(+) + formate + 4-oxoglutaramate in the intracellular. MNXR63351_i, no gene assigned.
- H2O + formyl-isoglutamine <-> formate + L-isoglutamine in the intracellular. MNXR22864_i, no gene assigned.
- H2O + formyl-L-methionyl peptide <-> H(+) + formate + methionyl peptide in the intracellular. Formyl-L-methionyl peptide amidohydrolase (EC 3.5.1.88), encoded by MetaCyc_GBYB_346_MONOMER or MetaCyc_GBYB_2587_MONOMER.
- 4 H(+) + H2O + 4 porphobilinogen(1-) <-> 4 H(+) + 4 NH4(+) + hydroxymethylbilane in the intracellular. MNXR37222_i (EC 2.5.1.61), encoded by MetaCyc_GBYB_1229_MONOMER.
- H2O + uroporphyrinogen III(8-) <-> hydroxymethylbilane in the intracellular. MNXR32575_i (EC 4.2.1.75), no gene assigned.
- H(+) + NH4(+) <-> NH4(+) in the intracellular. MNXR24226_i, no gene assigned.
- NH4(+) + pyruvate + an electron-transfer-related quinol <-> D-alanine zwitterion + H2O + an electron-transfer-related quinone in the intracellular. MNXR49238_i (EC 1.4.5.-), no gene assigned.
- H2O + D-alanyl-D-alanine <-> 2 D-alanine zwitterion in the intracellular. D-Ala-D-Ala dipeptidase (EC 3.4.13.22, 3.4.17.14), encoded by MetaCyc_GBYB_6361_MONOMER.
- H(+) + a peptidoglycan with D,D cross-link (E. faecium) + 4 D-alanine zwitterion + Undecaprenyl diphosphate <-> 2 a peptidoglycan dimer (E. faeciums) + 3 H2O in the intracellular. MNXR62358_i (EC 3.4.16.4), encoded by MetaCyc_GBYB_4036_MONOMER or MetaCyc_GBYB_620_MONOMER or MetaCyc_GBYB_1009_MONOMER.
- H(+) + a peptidoglycan dimer (E. faeciums) + Undecaprenyl diphosphate <-> 2 N-acetylmuramoyl-L-alanyl-D-isoglutaminyl-N-(β-D-asparaginyl)-L-lysyl-D-alanyl-D-alanine-diphosphoundecaprenyl-N-acetylglucosamine in the intracellular. MNXR62357_i (EC 2.4.1.129), encoded by MetaCyc_GBYB_4011_MONOMER or MetaCyc_GBYB_3551_MONOMER.
- H(+) + diphosphate(3-) + N-acetylmuramoyl-L-alanyl-D-isoglutaminyl-N-(β-D-asparaginyl)-L-lysyl-D-alanyl-D-alanine-diphosphoundecaprenyl-N-acetylglucosamine + AMP <-> N-acetylmuramoyl-L-alanyl-D-isoglutaminyl-N-(β-D-asparatyl)-L-lysyl-D-alanyl-D-alanine-diphosphoundecaprenyl-N-acetylglucosamine + NH4(+) + ATP in the intracellular. MNXR21397_i (EC 6.3.1.-), encoded by MetaCyc_GBYB_2066_MONOMER.
- a peptidoglycan dimer (meso-diaminopimelate containing) + 2 H2O <-> a peptidoglycan with D,D cross-links (meso-diaminopimelate containing) + 2 D-alanine zwitterion + Undecaprenyl diphosphate in the intracellular. MNXR62348_i (EC 3.4.16.4), encoded by MetaCyc_GBYB_4036_MONOMER or MetaCyc_GBYB_620_MONOMER or MetaCyc_GBYB_1009_MONOMER.
- H(+) + a peptidoglycan with D,D cross-link (S. aureus) + 4 D-alanine zwitterion + Undecaprenyl diphosphate <-> 2 a peptidoglycan dimer (S. aureus) + 3 H2O in the intracellular. MNXR62278_i (EC 3.4.16.4), encoded by MetaCyc_GBYB_4036_MONOMER or MetaCyc_GBYB_620_MONOMER or MetaCyc_GBYB_1009_MONOMER.
- H(+) + a peptidoglycan dimer (S. aureus) + Undecaprenyl diphosphate <-> 2 undecaprenyldiphospho-N-acetyl-(N-acetylglucosaminyl)muramoyl-L-alanyl-D-isoglutaminyl-(glycyl)5-L-lysyl-D-alanyl-D-alanine in the intracellular. MNXR62347_i (EC 2.4.1.129), encoded by MetaCyc_GBYB_4011_MONOMER or MetaCyc_GBYB_3551_MONOMER.
- D-alanine zwitterion + a N-acetylglucosamine--N-acetylmuramyl-(tetrapeptide) pyrophosphoryl-undecaprenol <-> a lipid II + H2O in the intracellular. MNXR19851_i (EC 3.4.16.4), encoded by MetaCyc_GBYB_4036_MONOMER or MetaCyc_GBYB_620_MONOMER or MetaCyc_GBYB_1009_MONOMER.
- 4 H2O + 2 a peptidoglycan dimer (mycobacteria) <-> H(+) + a peptidoglycan with D,D cross-links (mycobacteria) + 4 D-alanine zwitterion + ω, mono-trans,octa-cis-decaprenyl diphosphate in the intracellular. MNXR21182_i, no gene assigned.
- H(+) + ω, mono-trans,octa-cis-decaprenyl diphosphate + a peptidoglycan dimer (mycobacteria) <-> 2 N-acetylglucosamine--N-acetylmuramyl-(pentapeptide) pyrophosphoryl-decaprenol in the intracellular. MNXR21372_i (EC 2.4.1.-), no gene assigned.
- 4 H2O + 2 a peptidoglycan dimer (mycobacteria) <-> H(+) + a peptidoglycan with L,D cross-links (mycobacteria) + 4 D-alanine zwitterion + ω, mono-trans,octa-cis-decaprenyl diphosphate in the intracellular. MNXR21181_i, no gene assigned.
- D-alanine zwitterion + N-Acetyl-D-glucosaminyl-N-acetylmuramoyl-L-Ala-D-glutamyl-6-carboxy-L-lysine <-> N-Acetyl-D-glucosaminyl-N-acetylmuramoyl-L-Ala-D-glutamyl-6-carboxy-L-lysyl-D-alanine + H2O in the intracellular. MNXR19855_i (EC 3.4.17.13), encoded by MetaCyc_GBYB_2537_MONOMER.
- H2O + L-alanyl-gamma-D-glutamyl-meso-diaminopimelate-D-alanine <-> L-alanyl-gamma-D-glutamyl-meso-diaminopimelate + D-alanine zwitterion in the intracellular. MNXR26737_i (EC 3.4.17.13), encoded by MetaCyc_GBYB_2537_MONOMER.
- undecaprenyldiphosphonato-N-acetyl-(N-acetylglucosaminyl)muramoyl-L-alanyl-gamma-D-glutamyl-L-lysyl-D-alanyl-D-alanine + peptidoglycan <-> peptidoglycan + Undecaprenyl diphosphate in the intracellular. MNXR61525_i (EC 2.4.1.129), encoded by MetaCyc_GBYB_4011_MONOMER or MetaCyc_GBYB_3551_MONOMER.
- H(+) + a peptidoglycan dimer (meso-diaminopimelate containing) + Undecaprenyl diphosphate <-> 2 N-acetylmuramoyl-L-alanyl-D-glutamyl-meso-2,6-diaminopimelyl-D-alanyl-D-alanine-diphosphoundecaprenyl-N-acetylglucosamine in the intracellular. MNXR63920_i (EC 2.4.1.129), encoded by MetaCyc_GBYB_3492_MONOMER or MetaCyc_GBYB_4011_MONOMER or MetaCyc_GBYB_3551_MONOMER.
- H(+) + a peptidoglycan dimer (tetrapeptide) + Undecaprenyl diphosphate <-> 2 N-acetylmuramoyl-L-alanyl-D-isoglutaminyl-N-(β-D-asparaginyl)-L-lysyl-D-alanine-diphosphoundecaprenyl-N-acetylglucosamine in the intracellular. MNXR62355_i (EC 2.4.1.129), encoded by MetaCyc_GBYB_4011_MONOMER or MetaCyc_GBYB_3551_MONOMER.
- 2 Geranylgeranyl diphosphate <-> 2 diphosphate(3-) + all-trans-phytoene in the intracellular. geranylgeranyl-diphosphate:geranylgeranyl-diphosphate geranylgeranyltransferase (EC 2.5.1.-, 2.5.1.99), encoded by MetaCyc_GBYB_5289_MONOMER or MetaCyc_GBYB_2502_MONOMER.
- 2 trans,trans,cis-Geranylgeranyl diphosphate <-> 2 diphosphate(3-) + 15-cis-phytoene in the intracellular. MNXR62927_i (EC 2.5.1.32), encoded by MetaCyc_GBYB_5289_MONOMER or MetaCyc_GBYB_2502_MONOMER.
- a biotinylated [BCCP monomer] + diphosphate(3-) + AMP <-> a [biotin-carboxyl-carrier protein monomer] + ATP + biotin in the intracellular. MNXR20176_i (EC 6.3.4.15), encoded by MetaCyc_GBYB_609_MONOMER.
- ATP + a glutamine synthase <-> diphosphate(3-) + adenylyl-glutamine synthase in the intracellular. MNXR20434_i (EC 2.7.7.42), encoded by MetaCyc_GBYB_3331_MONOMER.
- ATP + messenger RNA <-> diphosphate(3-) + messenger RNA in the intracellular. MNXR62071_i (EC 2.7.7.19), encoded by MetaCyc_GBYB_3314_MONOMER.
- Dimethylallyl diphosphate + polynucleotide <-> diphosphate(3-) + a tRNA containing N6-dimethylallyladenosine in the intracellular. MNXR63935_i (EC 2.5.1.75), encoded by MetaCyc_GBYB_3309_MONOMER.
- thioredoxin + ribonucleoside diphosphate <-> thioredoxin disulfide + H2O + 2'-deoxyribonucleoside diphosphate in the intracellular. 2'-Deoxyribonucleoside diphosphate:oxidized-thioredoxin 2'-oxidoreductase (EC 1.17.4.1), encoded by MetaCyc_GBYB_5830_MONOMER or MetaCyc_GBYB_3510_MONOMER or MetaCyc_GBYB_3511_MONOMER.
- thioredoxin <-> thioredoxin disulfide + 2 e(-) in the intracellular. MNXR64198_i, no gene assigned.
- H2 <-> 2 H(+) + 2 e(-) in the intracellular. Reduced ferredoxin:dinitrogen oxidoreductase (ATP-hydrolysing) (EC 1.18.6.1), encoded by MetaCyc_GBYB_3908_MONOMER.
- H(+) + ATP + ribonucleoside diphosphate <-> ribonucleoside triphosphate + ADP in the intracellular. ATP:nucleoside-diphosphate phosphotransferase (EC 2.7.4.6), encoded by MetaCyc_GBYB_2358_MONOMER.
- H(+) + NADP(+) + a trans-3-enoyl-CoA <-> a 2-trans-4-cis-dienoyl-CoA + NADPH in the intracellular. MNXR22954_i (EC 1.3.1.34), encoded by MetaCyc_GBYB_3892_MONOMER or MetaCyc_GBYB_4793_MONOMER.
- NADPH + a trans-2,trans-4-dienoyl-CoA <-> NADP(+) + a trans-3-enoyl-CoA in the intracellular. MNXR22202_i (EC 1.3.1.34), encoded by MetaCyc_GBYB_3892_MONOMER or MetaCyc_GBYB_4793_MONOMER.
- H(+) + NADPH + a trans-2,trans-4-dienoyl-CoA <-> a trans-2-enoyl-CoA + NADP(+) in the intracellular. MNXR22990_i (EC 1.3.1.34), encoded by MetaCyc_GBYB_3892_MONOMER or MetaCyc_GBYB_4793_MONOMER.
- H2O + a trans-2-enoyl-CoA <-> a (3R)-3-hydroxyacyl-CoA in the intracellular. MNXR22911_i (EC 4.2.1.119), encoded by MetaCyc_GBYB_5981_MONOMER or MetaCyc_GBYB_6081_MONOMER or MetaCyc_GBYB_634_MONOMER.
- a cis-2-enoyl-CoA + H2O <-> a (3R)-3-hydroxyacyl-CoA in the intracellular. MNXR22956_i (EC 4.2.1.17), encoded by MetaCyc_GBYB_5981_MONOMER or MetaCyc_GBYB_6081_MONOMER or MetaCyc_GBYB_634_MONOMER or MetaCyc_GBYB_4267_MONOMER or MetaCyc_GBYB_4950_MONOMER or MetaCyc_GBYB_5980_MONOMER or MetaCyc_GBYB_6159_MONOMER or MetaCyc_GBYB_6410_MONOMER or MetaCyc_GBYB_603_MONOMER or MetaCyc_GBYB_861_MONOMER or MetaCyc_GBYB_1463_MONOMER or MetaCyc_GBYB_1985_MONOMER or MetaCyc_GBYB_3563_MONOMER or MetaCyc_GBYB_3566_MONOMER.
- H(+) + 3-oxo-fatty acyl-CoA(4-) + NADPH <-> NADP(+) + a (3R)-3-hydroxyacyl-CoA in the intracellular. MNXR62894_i (EC 1.1.1.36), encoded by MetaCyc_GBYB_4812_MONOMER or MetaCyc_GBYB_2329_MONOMER.
- (4S)-4-hydroxy-2,3,4,5-tetrahydro-(2S)-dipicolinate + NADPH + H(+) <-> (S)-2,3,4,5-tetrahydrodipicolinate(2-) + NADP(+) + H2O in the intracellular. RXN-14014, encoded by MetaCyc_GBYB_3455_MONOMER.
- 3 H(+) + NADP(+) + divinyl protochlorophyllide a <-> NADPH + 131-oxo-magnesium-protoporphyrin IX 13-monomethyl ester in the intracellular. MNXR37828_i (EC 1.14.13.-), no gene assigned.
- 3 H(+) + NADP(+) + 131-oxo-magnesium-protoporphyrin IX 13-monomethyl ester <-> NADPH + 131-hydroxy-magnesium-protoporphyrin IX 13-monomethyl ester in the intracellular. MNXR37827_i (EC 1.14.13.-), no gene assigned.
- H2O + NADPH + magnesium-protoporphyrin IX 13-monomethyl ester <-> 3 H(+) + NADP(+) + 131-hydroxy-magnesium-protoporphyrin IX 13-monomethyl ester in the intracellular. MNXR52397_i (EC 1.14.13.-), no gene assigned.
- 2 H(+) + riboflavin + NADPH <-> H(+) + reduced riboflavin + NADP(+) in the intracellular. reduced-riboflavin:NADP+ oxidoreductase (EC 1.5.1.30, 1.5.1.41), encoded by MetaCyc_GBYB_4249_MONOMER or MetaCyc_GBYB_5796_MONOMER.
- H(+) + H(+) + apo-4'-lycopenoate + NADPH <-> apo-4'-lycopenal + H2O + NADP(+) in the intracellular. MNXR62516_i (EC 1.2.1.-), encoded by MetaCyc_GBYB_4771_MONOMER or MetaCyc_GBYB_5339_MONOMER or MetaCyc_GBYB_5682_MONOMER or MetaCyc_GBYB_5703_MONOMER or MetaCyc_GBYB_5823_MONOMER or MetaCyc_GBYB_5824_MONOMER or MetaCyc_GBYB_5968_MONOMER or MetaCyc_GBYB_1236_MONOMER or MetaCyc_GBYB_2213_MONOMER.
- H(+) + 6,7-dihydropteridine + NADPH <-> 5,6,7,8-tetrahydropteridine + NADP(+) in the intracellular. 5,6,7,8-tetrahydropteridine:NADP+ oxidoreductase (EC 1.5.1.34), encoded by MetaCyc_GBYB_3338_MONOMER.
- H(+) + β-ketovaleryl-CoA + NADPH <-> (R)-3-hydroxyvaleryl-CoA + NADP(+) in the intracellular. MNXR62624_i (EC 1.1.1.36), encoded by MetaCyc_GBYB_4812_MONOMER or MetaCyc_GBYB_2329_MONOMER.
- H(+) + NADPH + acetoacetyl-CoA <-> (R)-3-hydroxybutanoyl-CoA(4-) + NADP(+) in the intracellular. MNXR63284_i (EC 1.1.1.36), encoded by MetaCyc_GBYB_4812_MONOMER or MetaCyc_GBYB_2329_MONOMER.
- CoA + a poly-β-hydroxybutyrate <-> (R)-3-hydroxybutanoyl-CoA(4-) + a poly-β-hydroxybutyrate in the intracellular. MNXR63991_i (EC 2.3.1.-), encoded by MetaCyc_GBYB_4855_MONOMER.
- (R)-3-hydroxybutanoate + a poly-β-hydroxybutyrate <-> H2O + a poly-β-hydroxybutyrate in the intracellular. MNXR61633_i (EC 3.1.1.75), encoded by MetaCyc_GBYB_1339_MONOMER or MetaCyc_GBYB_1740_MONOMER.
- a (1'-hydroxy-3',5'-dioxo-2'-(3''-oxobutanoyl)cyclohexyl)-3,5-dioxohexanethioate-[PKS-acp] + NADPH <-> a (1',5'-dihydroxy-3'-oxo-2'-(3''-oxobutanoyl)cyclohexyl)-3,5-dioxohexanethioate-[PKS-acp] + NADP(+) in the intracellular. MNXR24381_i (EC 1.3.1.-), encoded by MetaCyc_GBYB_5715_MONOMER or MetaCyc_GBYB_6259_MONOMER or MetaCyc_GBYB_400_MONOMER or MetaCyc_GBYB_1101_MONOMER or MetaCyc_GBYB_2003_MONOMER.
- H2O + (S)-2,3,4,5-tetrahydrodipicolinate(2-) + succinyl-CoA <-> CoA + L-2-succinylamino-6-oxoheptanedioate(3-) in the intracellular. MNXR64196_i (EC 2.3.1.117), encoded by MetaCyc_GBYB_2594_MONOMER.
- a cis-3-enoyl-CoA <-> a trans-2-enoyl-CoA in the intracellular. MNXR20332_i (EC 5.3.3.8), encoded by MetaCyc_GBYB_287_MONOMER.
- H2O + a stearoyl-[acp] <-> H(+) + stearate + holo-[acyl-carrier protein] in the intracellular. MNXR63775_i (EC 3.1.2.14), no gene assigned.
- cholesterol + dioxygen <-> hydrogen peroxide + cholest-5-en-3-one in the intracellular. MNXR11020_i (EC 1.1.3.6), encoded by MetaCyc_GBYB_929_MONOMER.
- cholest-4-en-3-one <-> cholest-5-en-3-one in the intracellular. MNXR22310_i (EC 5.3.3.1), encoded by MetaCyc_GBYB_929_MONOMER.
- D-mannopyranose + dioxygen <-> D-mannono-1,5-lactone: C6H10O6 + hydrogen peroxide in the intracellular. RXN-13741, encoded by MetaCyc_GBYB_113_MONOMER.
- D-galactopyranose + dioxygen <-> D-galactono-1,5-lactone: C6H10O6 + hydrogen peroxide in the intracellular. RXN-13740, encoded by MetaCyc_GBYB_113_MONOMER.
- 2 H(+) + 2 superoxide <-> hydrogen peroxide + dioxygen in the intracellular. superoxide:superoxide oxidoreductase (EC 1.15.1.1), encoded by MetaCyc_GBYB_1214_MONOMER or MetaCyc_GBYB_1085_MONOMER.
- 2 H(+) + dioxygen + L-tryptophan zwitterion <-> N-formylkynurenine in the intracellular. MNXR37809_i (EC 1.13.11.11, 1.13.11.52), encoded by MetaCyc_GBYB_1053_MONOMER.
- H2O + octan-1-ol + an oxidized rubredoxin <-> dioxygen + octane + a reduced rubredoxin in the intracellular. Octane,reduced-rubredoxin:oxygen 1-oxidoreductase (EC 1.14.15.3), encoded by MetaCyc_GBYB_2801_MONOMER.
- 2 Fe(2+) + 2 dioxygen <-> 2 Fe(3+) + 2 superoxide in the intracellular. MNXR22215_i, no gene assigned.
- H(+) + Fe(2+) + hydrogen peroxide <-> Fe(3+) + H2O + hydroxyl in the intracellular. MNXR62621_i, no gene assigned.
- H(+) + 8-oxo-dGTP <-> dGTP(3-) + hydroxyl in the intracellular. MNXR62372_i, no gene assigned.
- H(+) + 8-oxo-GTP <-> GTP + hydroxyl in the intracellular. MNXR62371_i, no gene assigned.
- dioxygen + dinitrogen <-> 2 nitric oxide in the intracellular. R09996, no gene assigned.
- 3 H(+) + a reduced c-type cytochrome + nitric oxide <-> ferricytochrome c + hydroxylamine in the intracellular. MNXR63083_i (EC 1.7.2.-), no gene assigned.
- (S)-lactate + 2 ferricytochrome c <-> 2 a reduced c-type cytochrome + pyruvate in the intracellular. MNXR61999_i (EC 1.1.2.3), encoded by MetaCyc_GBYB_5680_MONOMER or MetaCyc_GBYB_5028_MONOMER.